Model Exported from COBRA Toolbox (emilpaulitz/PCM): Valine, leucine and isoleucine degradation
Organism: an organism or community that the file does not name
17 reactions and 1 gene.

1. methylmalonyl-CoA epimerase
   (R)-Methylmalonyl-CoA => (S)-Methylmalonyl-CoA  (chloroplast)
   Note: Evidence and GPR from Uniprot or BRENDA

2. acetyl-CoA:propanoyl-CoA 2-C-acetyltransferase;
   [FA0705] CoA 2:0 [Acetyl coenzyme A] + Propanoyl-CoA => 2-Methylacetoacetyl-CoA + CoA  (chloroplast)
   Note: Evidence and GPR from Uniprot or BRENDA

3. acetyl-CoA:propanoyl-CoA 2-C-acetyltransferase; (reversible)
   2-Methylacetoacetyl-CoA + CoA => [FA0705] CoA 2:0 [Acetyl coenzyme A] + Propanoyl-CoA  (chloroplast)
   Note: Evidence and GPR from Uniprot or BRENDA

4. acetyl-CoA:acetoacetyl-CoA C-acetyltransferase (thioester-hydrolysing, carboxymethyl-forming)
   H2O, water + [FA0705] CoA 2:0 [Acetyl coenzyme A] + Acetoacetyl-CoA => (S)-3-Hydroxy-3-methylglutaryl-CoA + CoA  (chloroplast)
   Note: Evidence and GPR from Uniprot or BRENDA

5. (S)-3-hydroxy-3-methylglutaryl-CoA acetoacetate-lyase (acetyl-CoA-forming)
   (S)-3-Hydroxy-3-methylglutaryl-CoA => [FA0705] CoA 2:0 [Acetyl coenzyme A] + 4 H+, proton + Acetoacetate  (chloroplast)
   Note: Evidence and GPR from Uniprot or BRENDA

6. L-Isoleucine:2-oxoglutarate aminotransferase, EC 2.6.1.42
   alpha-Ketoglutarate, 2-Oxoglutarate + H+, proton + L-Isoleucine => Glutamate + (S)-3-Methyl-2-oxopentanoic acid  (chloroplast)
   Genes: ATBur_0_3G45090

7. L-Leucine:2-oxoglutarate aminotransferase (reversible), EC 2.6.1.42
   Glutamate + 4-Methyl-2-oxopentanoate => alpha-Ketoglutarate, 2-Oxoglutarate + L-Leucine  (chloroplast)
   Genes: ATBur_0_3G45090

8. L-Leucine:2-oxoglutarate aminotransferase, EC 2.6.1.42
   alpha-Ketoglutarate, 2-Oxoglutarate + L-Leucine => Glutamate + 4-Methyl-2-oxopentanoate  (chloroplast)
   Genes: ATBur_0_3G45090

9. L-Valine:2-oxoglutarate aminotransferase (reversible), EC 2.6.1.42
   Glutamate + 3-Methyl-2-oxobutanoate => alpha-Ketoglutarate, 2-Oxoglutarate + L-Valine  (chloroplast)
   Genes: ATBur_0_3G45090

10. L-Valine:2-oxoglutarate aminotransferase, EC 2.6.1.42
   alpha-Ketoglutarate, 2-Oxoglutarate + L-Valine => Glutamate + 3-Methyl-2-oxobutanoate  (chloroplast)
   Genes: ATBur_0_3G45090

11. L-Isoleucine:2-oxoglutarate aminotransferase (reversible), EC 2.6.1.42
   Glutamate + (S)-3-Methyl-2-oxopentanoic acid => alpha-Ketoglutarate, 2-Oxoglutarate + H+, proton + L-Isoleucine  (chloroplast)
   Genes: ATBur_0_3G45090

12. (S)-3-hydroxy-3-methylglutaryl-CoA hydro-lyase (trans-3-methylglutaconyl-CoA-forming)
   (S)-3-Hydroxy-3-methylglutaryl-CoA => H2O, water + 3-Methylglutaconyl-CoA  (chloroplast)
   Note: Evidence and GPR from Uniprot or BRENDA

13. (2S,3S)-3-hydroxy-2-methylbutanoyl-CoA hydro-liase (reversible)
   H2O, water + 2-Methylbut-2-enoyl-CoA => (2S,3S)-3-Hydroxy-2-methylbutanoyl-CoA  (chloroplast)
   Note: Evidence and GPR from Uniprot or BRENDA

14. (2S,3S)-3-hydroxy-2-methylbutanoyl-CoA hydro-liase
   (2S,3S)-3-Hydroxy-2-methylbutanoyl-CoA => H2O, water + 2-Methylbut-2-enoyl-CoA  (chloroplast)
   Note: Evidence and GPR from Uniprot or BRENDA

15. (S)-3-hydroxyisobutyryl-CoA hydro-lyase
   H2O, water + 2-Methylprop-2-enoyl-CoA => (S)-3-Hydroxyisobutyryl-CoA  (chloroplast)
   Note: Evidence and GPR from Uniprot or BRENDA

16. (S)-3-hydroxyisobutyryl-CoA hydro-lyase (reversible)
   (S)-3-Hydroxyisobutyryl-CoA => H2O, water + 2-Methylprop-2-enoyl-CoA  (chloroplast)
   Note: Evidence and GPR from Uniprot or BRENDA

17. (S)-3-hydroxyisobutyryl-CoA hydrolase
   H2O, water + (S)-3-Hydroxyisobutyryl-CoA => 4 H+, proton + (S)-3-Hydroxyisobutyrate + CoA  (chloroplast)
   Note: Evidence and GPR from Uniprot or BRENDA